Pathway: Metabolic pathways - Yinghuangia sp. ASG 101 (part 3 of 8)
KEGG pathway yia01100
Organism: Yinghuangia sp. ASG 101 (Prokaryotes > Bacteria > Actinomycetota > Yinghuangia)
Derived from the reference map by orthology, which does not show that the pathway is active here.

Proline biosynthesis, glutamate => proline (module M00015, complete in this genome)
(3) L-Glutamate 5-semialdehyde <=> (S)-1-Pyrroline-5-carboxylate. L-Glutamate 5-semialdehyde <=> (S)-1-Pyrroline-5-carboxylate + H2O (R03314). Non-enzymatic.
(4) (S)-1-Pyrroline-5-carboxylate <=> L-Proline. Reaction R01251 (proC), as in step 3 of module M00972.

Propanoyl-CoA metabolism, propanoyl-CoA => succinyl-CoA (module M00741, complete in this genome)
(1) Propanoyl-CoA <=> (S)-Methylmalonyl-CoA. ATP + Propanoyl-CoA + HCO3- <=> ADP + Orthophosphate + (S)-Methylmalonyl-CoA (R01859, EC 6.4.1.3). Catalysed by acetyl-CoA/propionyl-CoA/long-chain acyl-CoA carboxylase, biotin carboxylase, biotin carboxyl carrier protein: LO772_13130; acetyl-CoA/propionyl-CoA carboxylase carboxyl transferase subunit: LO772_11140; propionyl-CoA/long-chain acyl-CoA carboxylase carboxyl transferase subunit: LO772_13095.
(2) (S)-Methylmalonyl-CoA <=> (R)-Methylmalonyl-CoA. (R)-Methylmalonyl-CoA <=> (S)-Methylmalonyl-CoA (R02765, EC 5.1.99.1). Catalysed by methylmalonyl-CoA/ethylmalonyl-CoA epimerase: mce (LO772_11885).
(3) (R)-Methylmalonyl-CoA <=> Succinyl-CoA (R00833, EC 5.4.99.2). Catalysed by methylmalonyl-CoA mutase: scpA (LO772_13305), LO772_13310.

Pyruvate oxidation, pyruvate => acetyl-CoA (module M00307, complete in this genome)
(1) Pyruvate + Thiamin diphosphate => 2-(alpha-Hydroxyethyl)thiamine diphosphate. Pyruvate + Thiamin diphosphate <=> 2-(alpha-Hydroxyethyl)thiamine diphosphate + CO2 (R00014, EC 1.2.4.1, 2.2.1.6). Catalysed by pyruvate dehydrogenase E1 component: aceE (LO772_11050); acetolactate synthase I/II/III large subunit: LO772_09540, LO772_10800, LO772_11595; acetolactate synthase I/III small subunit: ilvN.
(2) 2-(alpha-Hydroxyethyl)thiamine diphosphate + Enzyme N6-(lipoyl)lysine <=> [Dihydrolipoyllysine-residue acetyltransferase] S-acetyldihydrolipoyllysine + Thiamin diphosphate (R03270, EC 1.2.4.1). Catalysed by pyruvate dehydrogenase E1 component: aceE.
(3) [Dihydrolipoyllysine-residue acetyltransferase] S-acetyldihydrolipoyllysine => Acetyl-CoA + Enzyme N6-(dihydrolipoyl)lysine. Acetyl-CoA + Enzyme N6-(dihydrolipoyl)lysine <=> CoA + [Dihydrolipoyllysine-residue acetyltransferase] S-acetyldihydrolipoyllysine (R02569, EC 2.3.1.12). Catalysed by pyruvate dehydrogenase E2 component (dihydrolipoyllysine-residue acetyltransferase): sucB (LO772_24095).
  Alternative to steps 1-3: Pyruvate <=> Acetyl-CoA. Pyruvate + CoA + NAD+ <=> Acetyl-CoA + CO2 + NADH + H+ (R00209, EC 1.2.1.104). Catalysed by pyruvate dehydrogenase E1 component: aceE; dihydrolipoyl dehydrogenase: lpdA; pyruvate dehydrogenase E2 component (dihydrolipoyllysine-residue acetyltransferase): sucB. Alternatively: 2 Reduced ferredoxin + Acetyl-CoA + CO2 + 2 H+ <=> 2 Oxidized ferredoxin + Pyruvate + CoA (R01196, EC 1.2.7.11). Catalysed by 2-oxoglutarate/2-oxoacid ferredoxin oxidoreductase subunit alpha: LO772_14470; 2-oxoglutarate/2-oxoacid ferredoxin oxidoreductase subunit beta: LO772_14475.
(4) Enzyme N6-(dihydrolipoyl)lysine <=> Enzyme N6-(lipoyl)lysine. Reaction R07618 (lpdA), as in step 6 of module M00009.

Phosphatidylethanolamine (PE) biosynthesis, PA => PS => PE (module M00093, complete in this genome)
(1) Phosphatidate <=> CDP-diacylglycerol. CTP + Phosphatidate <=> Diphosphate + CDP-diacylglycerol (R01799, EC 2.7.7.41). Catalysed by phosphatidate cytidylyltransferase: LO772_23630.
(2) CDP-diacylglycerol <=> Phosphatidylserine. CDP-diacylglycerol + L-Serine <=> CMP + Phosphatidylserine (R01800, EC 2.7.8.8). Catalysed by CDP-diacylglycerol---serine O-phosphatidyltransferase: pssA (LO772_26220).
(3) Phosphatidylserine <=> Phosphatidylethanolamine. Phosphatidylserine <=> Phosphatidylethanolamine + CO2 (R02055, EC 4.1.1.65). Catalysed by phosphatidylserine decarboxylase: LO772_26225.

GDP-Man biosynthesis, Fru-6P => GDP-Man (module M01000, complete in this genome)
(1) D-Fructose 6-phosphate <=> D-Mannose 6-phosphate. D-Mannose 6-phosphate <=> D-Fructose 6-phosphate (R00772, EC 5.3.1.8). Catalysed by mannose-6-phosphate isomerase: manA (LO772_21725).
(2) D-Mannose 6-phosphate <=> D-Mannose 1-phosphate (R01818, EC 5.4.2.8). Catalysed by phosphomannomutase: LO772_13155, LO772_21710; mannose-1-phosphate guanylyltransferase / phosphomannomutase: LO772_28675.
(3) D-Mannose 1-phosphate <=> GDP-mannose. GTP + D-Mannose 1-phosphate <=> Diphosphate + GDP-mannose (R00885, EC 2.7.7.13). Catalysed by mannose-1-phosphate guanylyltransferase / phosphomannomutase: LO772_28675.

beta-Oxidation (module M00087, partly present)
(1) Palmitoyl-CoA <=> trans-Hexadec-2-enoyl-CoA. Palmitoyl-CoA + FAD <=> trans-Hexadec-2-enoyl-CoA + FADH2 (R01279, EC 1.3.8.7). Catalysed by acyl-CoA dehydrogenase: LO772_05995, LO772_06045, LO772_06860, LO772_16045, LO772_29155, LO772_31080, LO772_33305, LO772_34675.
(2) trans-Hexadec-2-enoyl-CoA <=> (S)-3-Hydroxyhexadecanoyl-CoA. (S)-3-Hydroxyhexadecanoyl-CoA <=> trans-Hexadec-2-enoyl-CoA + H2O (R04738, EC 4.2.1.17). Catalysed by enoyl-CoA hydratase: LO772_02170, LO772_03820, LO772_04445, LO772_11765, LO772_33955.
(3) (S)-3-Hydroxyhexadecanoyl-CoA <=> 3-Oxopalmitoyl-CoA. Reaction R04737. No gene is listed for this step.
(4) 3-Oxopalmitoyl-CoA <=> Tetradecanoyl-CoA + Acetyl-CoA. Tetradecanoyl-CoA + Acetyl-CoA <=> CoA + 3-Oxopalmitoyl-CoA (R03991, EC 2.3.1.16). Catalysed by acetyl-CoA acyltransferase: LO772_06000, LO772_08500, LO772_09460, LO772_10655, LO772_20280, LO772_20870, LO772_33365.
(5) Tetradecanoyl-CoA <=> trans-Tetradec-2-enoyl-CoA. Tetradecanoyl-CoA + FAD <=> trans-Tetradec-2-enoyl-CoA + FADH2 (R03990, EC 1.3.8.7). Catalysed by acyl-CoA dehydrogenase: LO772_05995, LO772_06045, LO772_06860, LO772_16045, LO772_29155, LO772_31080, LO772_33305, LO772_34675.
(6) trans-Tetradec-2-enoyl-CoA <=> (S)-3-Hydroxytetradecanoyl-CoA. (S)-3-Hydroxytetradecanoyl-CoA <=> trans-Tetradec-2-enoyl-CoA + H2O (R04740, EC 4.2.1.17). Catalysed by enoyl-CoA hydratase: LO772_02170, LO772_03820, LO772_04445, LO772_11765, LO772_33955.
(7) (S)-3-Hydroxytetradecanoyl-CoA <=> 3-Oxotetradecanoyl-CoA. Reaction R04739. No gene is listed for this step.
(8) 3-Oxotetradecanoyl-CoA <=> Lauroyl-CoA + Acetyl-CoA. Lauroyl-CoA + Acetyl-CoA <=> CoA + 3-Oxotetradecanoyl-CoA (R03858, EC 2.3.1.16). Catalysed by acetyl-CoA acyltransferase: LO772_06000, LO772_08500, LO772_09460, LO772_10655, LO772_20280, LO772_20870, LO772_33365.
(9) Lauroyl-CoA <=> 2-trans-Dodecenoyl-CoA. Lauroyl-CoA + FAD <=> 2-trans-Dodecenoyl-CoA + FADH2 (R03857, EC 1.3.8.7). Catalysed by acyl-CoA dehydrogenase: LO772_05995, LO772_06045, LO772_06860, LO772_16045, LO772_29155, LO772_31080, LO772_33305, LO772_34675.
(10) 2-trans-Dodecenoyl-CoA <=> (S)-3-Hydroxydodecanoyl-CoA. (S)-3-Hydroxydodecanoyl-CoA <=> 2-trans-Dodecenoyl-CoA + H2O (R04170, EC 4.2.1.17). Catalysed by enoyl-CoA hydratase: LO772_02170, LO772_03820, LO772_04445, LO772_11765, LO772_33955.
(11) (S)-3-Hydroxydodecanoyl-CoA <=> 3-Oxododecanoyl-CoA. Reaction R04741. No gene is listed for this step.
(12) 3-Oxododecanoyl-CoA <=> Decanoyl-CoA + Acetyl-CoA. Decanoyl-CoA + Acetyl-CoA <=> CoA + 3-Oxododecanoyl-CoA (R04742, EC 2.3.1.16). Catalysed by acetyl-CoA acyltransferase: LO772_06000, LO772_08500, LO772_09460, LO772_10655, LO772_20280, LO772_20870, LO772_33365.
(13) Decanoyl-CoA <=> trans-Dec-2-enoyl-CoA. Decanoyl-CoA + FAD <=> trans-Dec-2-enoyl-CoA + FADH2 (R04754, EC 1.3.8.7). Catalysed by acyl-CoA dehydrogenase: LO772_05995, LO772_06045, LO772_06860, LO772_16045, LO772_29155, LO772_31080, LO772_33305, LO772_34675.
(14) trans-Dec-2-enoyl-CoA <=> (S)-Hydroxydecanoyl-CoA. (S)-Hydroxydecanoyl-CoA <=> trans-Dec-2-enoyl-CoA + H2O (R04744, EC 4.2.1.17). Catalysed by enoyl-CoA hydratase: LO772_02170, LO772_03820, LO772_04445, LO772_11765, LO772_33955.
(15) (S)-Hydroxydecanoyl-CoA <=> 3-Oxodecanoyl-CoA. Reaction R04743. No gene is listed for this step.
(16) 3-Oxodecanoyl-CoA <=> Octanoyl-CoA + Acetyl-CoA. Octanoyl-CoA + Acetyl-CoA <=> CoA + 3-Oxodecanoyl-CoA (R03778, EC 2.3.1.16). Catalysed by acetyl-CoA acyltransferase: LO772_06000, LO772_08500, LO772_09460, LO772_10655, LO772_20280, LO772_20870, LO772_33365.
(17) Octanoyl-CoA <=> trans-Oct-2-enoyl-CoA. Octanoyl-CoA + FAD <=> trans-Oct-2-enoyl-CoA + FADH2 (R03777, EC 1.3.8.7). Catalysed by acyl-CoA dehydrogenase: LO772_05995, LO772_06045, LO772_06860, LO772_16045, LO772_29155, LO772_31080, LO772_33305, LO772_34675.
(18) trans-Oct-2-enoyl-CoA <=> (S)-3-Hydroxyoctanoyl-CoA. (S)-3-Hydroxyoctanoyl-CoA <=> trans-Oct-2-enoyl-CoA + H2O (R04746, EC 4.2.1.17). Catalysed by enoyl-CoA hydratase: LO772_02170, LO772_03820, LO772_04445, LO772_11765, LO772_33955.
(19) (S)-3-Hydroxyoctanoyl-CoA <=> 3-Oxooctanoyl-CoA. Reaction R04745. No gene is listed for this step.
(20) 3-Oxooctanoyl-CoA <=> Hexanoyl-CoA + Acetyl-CoA. Hexanoyl-CoA + Acetyl-CoA <=> CoA + 3-Oxooctanoyl-CoA (R04747, EC 2.3.1.16). Catalysed by acetyl-CoA acyltransferase: LO772_06000, LO772_08500, LO772_09460, LO772_10655, LO772_20280, LO772_20870, LO772_33365.
(21) Hexanoyl-CoA <=> trans-Hex-2-enoyl-CoA. Hexanoyl-CoA + FAD <=> trans-Hex-2-enoyl-CoA + FADH2 (R04751, EC 1.3.8.7). Catalysed by acyl-CoA dehydrogenase: LO772_05995, LO772_06045, LO772_06860, LO772_16045, LO772_29155, LO772_31080, LO772_33305, LO772_34675.
(22) trans-Hex-2-enoyl-CoA <=> (S)-Hydroxyhexanoyl-CoA. (S)-Hydroxyhexanoyl-CoA <=> trans-Hex-2-enoyl-CoA + H2O (R04749, EC 4.2.1.17). Catalysed by enoyl-CoA hydratase: LO772_02170, LO772_03820, LO772_04445, LO772_11765, LO772_33955.
(23) (S)-Hydroxyhexanoyl-CoA <=> 3-Oxohexanoyl-CoA. Reaction R04748. No gene is listed for this step.
(24) 3-Oxohexanoyl-CoA <=> Butanoyl-CoA + Acetyl-CoA. Acetyl-CoA + Butanoyl-CoA <=> CoA + 3-Oxohexanoyl-CoA (R01177, EC 2.3.1.16, 2.3.1.9). Catalysed by acetyl-CoA C-acetyltransferase: LO772_02215, LO772_06225, LO772_11880, LO772_12395, LO772_18495, LO772_20420, LO772_20670, LO772_27835, LO772_31195, LO772_31220, LO772_31330, LO772_32310, LO772_33385, LO772_35110; acetyl-CoA acyltransferase: LO772_06000, LO772_08500, LO772_09460, LO772_10655, LO772_20280, LO772_20870, LO772_33365.
(25) Butanoyl-CoA <=> Crotonoyl-CoA. Butanoyl-CoA + FAD <=> FADH2 + Crotonoyl-CoA (R01175, EC 1.3.8.7). Catalysed by acyl-CoA dehydrogenase: LO772_05995, LO772_06045, LO772_06860, LO772_16045, LO772_29155, LO772_31080, LO772_33305, LO772_34675.
(26) Crotonoyl-CoA <=> (S)-3-Hydroxybutanoyl-CoA. (S)-3-Hydroxybutanoyl-CoA <=> Crotonoyl-CoA + H2O (R03026, EC 4.2.1.17). Catalysed by enoyl-CoA hydratase: LO772_02170, LO772_03820, LO772_04445, LO772_11765, LO772_33955.
(27) (S)-3-Hydroxybutanoyl-CoA <=> Acetoacetyl-CoA. Reaction R01975. No gene is listed for this step.
(28) Acetoacetyl-CoA <=> Acetyl-CoA. 2 Acetyl-CoA <=> CoA + Acetoacetyl-CoA (R00238, EC 2.3.1.16, 2.3.1.9). Catalysed by acetyl-CoA C-acetyltransferase: LO772_02215, LO772_06225, LO772_11880, LO772_12395, LO772_18495, LO772_20420, LO772_20670, LO772_27835, LO772_31195, LO772_31220, LO772_31330, LO772_32310, LO772_33385, LO772_35110; acetyl-CoA acyltransferase: LO772_06000, LO772_08500, LO772_09460, LO772_10655, LO772_20280, LO772_20870, LO772_33365.

Reductive citrate cycle (Arnon-Buchanan cycle) (module M00173, partly present)
(1) Acetyl-CoA <=> Pyruvate. Reaction R01196 (LO772_14470, LO772_14475), as in the alternative to steps 1-3 of module M00307.
(2) Pyruvate <=> Phosphoenolpyruvate. ATP + Pyruvate + Orthophosphate <=> AMP + Phosphoenolpyruvate + Diphosphate (R00206, EC 2.7.9.1). Catalysed by pyruvate, orthophosphate dikinase: ppdK (LO772_23595).
(3) Phosphoenolpyruvate <=> Oxaloacetate. Reaction R00345. No gene is listed for this step.
  Alternative to steps 2-3: Pyruvate <=> Oxaloacetate. ATP + Pyruvate + HCO3- <=> ADP + Orthophosphate + Oxaloacetate (R00344, EC 6.4.1.1). Catalysed by pyruvate carboxylase: LO772_08750.
(4) Oxaloacetate <=> (S)-Malate. Reaction R00342 (LO772_13610), as in step 10 of module M00009.
(5) (S)-Malate <=> Fumarate. Reaction R01082 (LO772_20935, LO772_20900), as in step 9 of module M00009.
(6) Fumarate <=> Succinate. Reaction R02164 (LO772_01770, sdhA, LO772_21150, LO772_01775, LO772_13330, LO772_21145, LO772_01765, sdhC, LO772_13320), as in step 8 of module M00009.
(7) Succinate <=> Succinyl-CoA. Reaction R00405 (sucD, sucC), as in step 7 of module M00009.
(8) Succinyl-CoA <=> 2-Oxoglutarate. Reaction R01197 (LO772_14470, LO772_14475), as in the alternative to steps 4-5 of module M00009.
(9) 2-Oxoglutarate <=> Isocitrate. Reaction R00267 (LO772_28445), as in step 3 of module M00009.
(10) Isocitrate <=> cis-Aconitate. Reaction R01900 (acnA, LO772_32340), as in step 2 of module M00009.
(11) cis-Aconitate <=> Citrate. Reaction R01325 (acnA, LO772_32340), as in step 2 of module M00009.
(12) Citrate <=> (3S)-Citryl-CoA. Reaction R01322. No gene is listed for this step.
(13) (3S)-Citryl-CoA <=> Oxaloacetate + Acetyl-CoA. Reaction R00354. No gene is listed for this step.

Tetrahydrofolate biosynthesis, GTP => THF (module M00126, partly present)
(1) GTP <=> Formamidopyrimidine nucleoside triphosphate. GTP + H2O <=> Formamidopyrimidine nucleoside triphosphate (R00428, EC 3.5.4.16). Catalysed by GTP cyclohydrolase IA: folE (LO772_19645), LO772_29800.
(2) Formamidopyrimidine nucleoside triphosphate <=> 2,5-Diaminopyrimidine nucleoside triphosphate. Formamidopyrimidine nucleoside triphosphate + H2O <=> 2,5-Diaminopyrimidine nucleoside triphosphate + Formate (R05046, EC 3.5.4.16). Catalysed by GTP cyclohydrolase IA: folE, LO772_29800.
(3) 2,5-Diaminopyrimidine nucleoside triphosphate <=> 2,5-Diamino-6-(5'-triphosphoryl-3',4'-trihydroxy-2'-oxopentyl)-amino-4-oxopyrimidine (R05048, EC 3.5.4.16). Catalysed by GTP cyclohydrolase IA: folE, LO772_29800.
(4) 2,5-Diamino-6-(5'-triphosphoryl-3',4'-trihydroxy-2'-oxopentyl)-amino-4-oxopyrimidine <=> 7,8-Dihydroneopterin 3'-triphosphate. 7,8-Dihydroneopterin 3'-triphosphate + H2O <=> 2,5-Diamino-6-(5'-triphosphoryl-3',4'-trihydroxy-2'-oxopentyl)-amino-4-oxopyrimidine (R04639, EC 3.5.4.16). Catalysed by GTP cyclohydrolase IA: folE, LO772_29800.
(5) 7,8-Dihydroneopterin 3'-triphosphate <=> Dihydroneopterin phosphate. Reaction R04638. No gene is listed for this step.
(6) Dihydroneopterin phosphate <=> 7,8-Dihydroneopterin. Reaction R04621. No gene is listed for this step.
  Alternative to steps 5-6: 7,8-Dihydroneopterin 3'-triphosphate <=> 7,8-Dihydroneopterin. 7,8-Dihydroneopterin 3'-triphosphate + 3 H2O <=> 7,8-Dihydroneopterin + 3 Orthophosphate (R04620, EC 3.1.3.1). Catalysed by alkaline phosphatase: LO772_32900; alkaline phosphatase D: LO772_02775, LO772_04860, LO772_34165, LO772_34655.
(7) 7,8-Dihydroneopterin <=> 6-(Hydroxymethyl)-7,8-dihydropterin. 7,8-Dihydroneopterin <=> Glycolaldehyde + 6-(Hydroxymethyl)-7,8-dihydropterin (R03504, EC 4.1.2.25). Catalysed by 7,8-dihydroneopterin aldolase/epimerase/oxygenase: folB (LO772_19660).
(8) 6-(Hydroxymethyl)-7,8-dihydropterin <=> 6-Hydroxymethyl-7,8-dihydropterin diphosphate. ATP + 6-(Hydroxymethyl)-7,8-dihydropterin <=> AMP + 6-Hydroxymethyl-7,8-dihydropterin diphosphate (R03503, EC 2.7.6.3). Catalysed by 2-amino-4-hydroxy-6-hydroxymethyldihydropteridine diphosphokinase: folK (LO772_19665).
(9) From the product of step 7: 6-(Hydroxymethyl)-7,8-dihydropterin <=> Dihydropteroate. 6-(Hydroxymethyl)-7,8-dihydropterin + 4-Aminobenzoate <=> Dihydropteroate + H2O (R03066, EC 2.5.1.15). Catalysed by dihydropteroate synthase: folP (LO772_19650), folP (LO772_21320).
(10) From the product of step 8: 6-Hydroxymethyl-7,8-dihydropterin diphosphate <=> Dihydropteroate. 6-Hydroxymethyl-7,8-dihydropterin diphosphate + 4-Aminobenzoate <=> Diphosphate + Dihydropteroate (R03067, EC 2.5.1.15). Catalysed by dihydropteroate synthase: folP.
(11) Dihydropteroate <=> Dihydrofolate. ATP + Dihydropteroate + L-Glutamate <=> ADP + Orthophosphate + Dihydrofolate (R02237, EC 6.3.2.12, 6.3.2.17). Catalysed by dihydrofolate synthase / folylpolyglutamate synthase: LO772_23060.
(12) Dihydrofolate <=> Tetrahydrofolate. Reaction R00936 or R00939. No gene is listed for this step.

Methionine biosynthesis, aspartate => homoserine => methionine (module M00017, partly present)
(1) L-Aspartate <=> 4-Phospho-L-aspartate. Reaction R00480 (LO772_18995), as in step 1 of module M00016.
(2) 4-Phospho-L-aspartate <=> L-Aspartate 4-semialdehyde. Reaction R02291 (LO772_19000), as in step 2 of module M00016.
(3) L-Aspartate 4-semialdehyde <=> L-Homoserine. Reaction R01773 (LO772_12165), as in step 3 of module M00018. Alternatively: Reaction R01775 (LO772_12165), as in step 3 of module M00018.
(4) L-Homoserine <=> O-Succinyl-L-homoserine. Succinyl-CoA + L-Homoserine <=> CoA + O-Succinyl-L-homoserine (R01777, EC 2.3.1.46). Catalysed by homoserine O-acetyltransferase/O-succinyltransferase: LO772_32770, LO772_33015.
(5) O-Succinyl-L-homoserine <=> L-Cystathionine. O-Succinyl-L-homoserine + L-Cysteine <=> L-Cystathionine + Succinate (R03260, EC 2.5.1.48). Catalysed by cystathionine gamma-synthase: LO772_20780.
(6) From the product of step 3: L-Homoserine <=> O-Phospho-L-homoserine. Reaction R01771 (thrB), as in step 4 of module M00018.
(7) O-Phospho-L-homoserine <=> L-Cystathionine. Reaction R13363. No gene is listed for this step.
(8) L-Cystathionine <=> L-Homocysteine. Reaction R01286. No gene is listed for this step.
(9) L-Homocysteine <=> L-Methionine. 5-Methyltetrahydrofolate + L-Homocysteine <=> Tetrahydrofolate + L-Methionine (R00946, EC 2.1.1.13). Catalysed by 5-methyltetrahydrofolate--homocysteine methyltransferase: metH (LO772_28220). Alternatively: 5-Methyltetrahydropteroyltri-L-glutamate + L-Homocysteine <=> Tetrahydropteroyltri-L-glutamate + L-Methionine (R04405, EC 2.1.1.14). Catalysed by 5-methyltetrahydropteroyltriglutamate--homocysteine methyltransferase: metE (LO772_33920).

Catechol meta-cleavage, catechol => acetyl-CoA / 4-methylcatechol => propanoyl-CoA (module M00569, partly present)
(1) Catechol <=> 2-Hydroxymuconate semialdehyde. Reaction R00816. No gene is listed for this step.
(2) 2-Hydroxymuconate semialdehyde <=> 2-Hydroxymuconate. 2-Hydroxymuconate semialdehyde + NAD+ + H2O <=> 2-Hydroxymuconate + NADH + H+ (R02762, EC 1.2.1.85). Catalysed by aminomuconate-semialdehyde/2-hydroxymuconate-6-semialdehyde dehydrogenase: LO772_34525.
(3) 2-Hydroxymuconate <=> gamma-Oxalocrotonate (R03966, EC 5.3.2.6). Catalysed by 4-oxalocrotonate tautomerase: LO772_01905, LO772_34530.
(4) gamma-Oxalocrotonate <=> 2-Hydroxy-2,4-pentadienoate. gamma-Oxalocrotonate <=> 2-Hydroxy-2,4-pentadienoate + CO2 (R02602, EC 4.1.1.77). Catalysed by 2-oxo-3-hexenedioate decarboxylase: LO772_34585.
(5) 2-Hydroxy-2,4-pentadienoate <=> 4-Hydroxy-2-oxopentanoate. 2-Hydroxy-2,4-pentadienoate + H2O <=> 4-Hydroxy-2-oxopentanoate (R02601, EC 4.2.1.80). Catalysed by 2-keto-4-pentenoate hydratase: LO772_34600.
(6) 4-Hydroxy-2-oxopentanoate <=> Pyruvate + Acetaldehyde. Acetaldehyde + Pyruvate <=> 4-Hydroxy-2-oxopentanoate (R00750, EC 4.1.3.39). Catalysed by 4-hydroxy 2-oxovalerate aldolase: dmpG (LO772_34590).
(7) Acetaldehyde <=> Acetyl-CoA. Acetaldehyde + CoA + NAD+ <=> Acetyl-CoA + NADH + H+ (R00228, EC 1.2.1.10). Catalysed by acetaldehyde dehydrogenase: LO772_34595.
(8) New starting compound: 4-Methylcatechol <=> 2-Hydroxy-5-methyl-cis,cis-muconic semialdehyde. Reaction R05295. No gene is listed for this step.
(9) 2-Hydroxy-5-methyl-cis,cis-muconic semialdehyde <=> 2-Hydroxy-5-methyl-cis,cis-muconate. 2-Hydroxy-5-methyl-cis,cis-muconic semialdehyde + NAD+ + H2O <=> 2-Hydroxy-5-methyl-cis,cis-muconate + NADH + H+ (R05353, EC 1.2.1.85). Catalysed by aminomuconate-semialdehyde/2-hydroxymuconate-6-semialdehyde dehydrogenase: LO772_34525.
(10) 2-Hydroxy-5-methyl-cis,cis-muconate <=> 2-Oxo-5-methyl-cis-muconate (R05389, EC 5.3.2.6). Catalysed by 4-oxalocrotonate tautomerase: LO772_01905, LO772_34530.
(11) 2-Oxo-5-methyl-cis-muconate <=> 2-Hydroxy-cis-hex-2,4-dienoate. 2-Oxo-5-methyl-cis-muconate <=> 2-Hydroxy-cis-hex-2,4-dienoate + CO2 (R05374, EC 4.1.1.77). Catalysed by 2-oxo-3-hexenedioate decarboxylase: LO772_34585.
(12) 2-Hydroxy-cis-hex-2,4-dienoate <=> 4-Hydroxy-2-oxohexanoic acid. Reaction R05864. No gene is listed for this step.
(13) 4-Hydroxy-2-oxohexanoic acid <=> Pyruvate + Propanal. Reaction R05298. No gene is listed for this step.
(14) Propanal <=> Propanoyl-CoA. Reaction R09097. No gene is listed for this step.

Cobalamin biosynthesis, aerobic, uroporphyrinogen III => precorrin 2 => cobyrinate a,c-diamide (module M00925, partly present)
(1) Uroporphyrinogen III <=> Precorrin 2. Reaction R03194 (cobA, LO772_19975), as in step 6 of module M00846.
(2) Precorrin 2 <=> Precorrin 3A. S-Adenosyl-L-methionine + Precorrin 2 <=> S-Adenosyl-L-homocysteine + Precorrin 3A + H+ (R03948, EC 2.1.1.130). Catalysed by precorrin-2 C20-methyltransferase / precorrin-3B C17-methyltransferase: LO772_26535.
(3) Precorrin 3A <=> Precorrin 3B. Reaction R05217. No gene is listed for this step.
(4) Precorrin 3B <=> Precorrin 4. S-Adenosyl-L-methionine + Precorrin 3B <=> S-Adenosyl-L-homocysteine + Precorrin 4 (R05180, EC 2.1.1.131). Catalysed by precorrin-2 C20-methyltransferase / precorrin-3B C17-methyltransferase: LO772_26535.
(5) Precorrin 4 <=> Precorrin 5. S-Adenosyl-L-methionine + Precorrin 4 <=> S-Adenosyl-L-homocysteine + Precorrin 5 (R05181, EC 2.1.1.133). Catalysed by precorrin-4/cobalt-precorrin-4 C11-methyltransferase: cobM (LO772_26495).
(6) Precorrin 5 <=> Precorrin 6X. Reaction R05219. No gene is listed for this step.
(7) Precorrin 6X <=> Precorrin 6Y. Precorrin 6Y + NADP+ <=> Precorrin 6X + NADPH + H+ (R05150, EC 1.3.1.54). Catalysed by precorrin-6A/cobalt-precorrin-6A reductase: LO772_26530.
(8) Precorrin 6Y <=> Precorrin 8X. 2 S-Adenosyl-L-methionine + Precorrin 6Y <=> 2 S-Adenosyl-L-homocysteine + Precorrin 8X + CO2 (R05149, EC 2.1.1.132). Catalysed by precorrin-6B C5,15-methyltransferase / cobalt-precorrin-6B C5,C15-methyltransferase: cbiE (LO772_28525).
(9) Precorrin 8X <=> Hydrogenobyrinate (R05177, EC 5.4.99.61). Catalysed by precorrin-8X/cobalt-precorrin-8 methylmutase: LO772_26540.
(10) Hydrogenobyrinate <=> Hydrogenobyrinate a,c diamide. Hydrogenobyrinate + 2 L-Glutamine + 2 ATP + 2 H2O <=> Hydrogenobyrinate a,c diamide + 2 Orthophosphate + 2 L-Glutamate + 2 ADP (R05224, EC 6.3.5.9). Catalysed by cobyrinic acid a,c-diamide synthase: LO772_28520.
(11) Hydrogenobyrinate a,c diamide <=> Cob(II)yrinate a,c diamide. Hydrogenobyrinate a,c diamide + Cobalt ion + ATP + H2O <=> Cob(II)yrinate a,c diamide + Orthophosphate + ADP + H+ (R05227, EC 6.6.1.2). Catalysed by cobaltochelatase CobN: cobN (LO772_26485).

Riboflavin biosynthesis, plants and bacteria, GTP => riboflavin/FMN/FAD (module M00125, partly present)
(1) GTP <=> 2,5-Diamino-6-(5-phospho-D-ribosylamino)pyrimidin-4(3H)-one. GTP + 4 H2O <=> Formate + 2,5-Diamino-6-(5-phospho-D-ribosylamino)pyrimidin-4(3H)-one + 2 Orthophosphate (R00425, EC 3.5.4.25). Catalysed by 3,4-dihydroxy 2-butanone 4-phosphate synthase / GTP cyclohydrolase II: ribB (LO772_26835), LO772_05335.
(2) 2,5-Diamino-6-(5-phospho-D-ribosylamino)pyrimidin-4(3H)-one <=> 5-Amino-6-(5'-phosphoribosylamino)uracil. 2,5-Diamino-6-(5-phospho-D-ribosylamino)pyrimidin-4(3H)-one + H2O <=> 5-Amino-6-(5'-phosphoribosylamino)uracil + Ammonia (R03459, EC 3.5.4.26). Catalysed by diaminohydroxyphosphoribosylaminopyrimidine deaminase / 5-amino-6-(5-phosphoribosylamino)uracil reductase: ribD (LO772_05345).
(3) 5-Amino-6-(5'-phosphoribosylamino)uracil <=> 5-Amino-6-(5'-phospho-D-ribitylamino)uracil. 5-Amino-6-(5'-phospho-D-ribitylamino)uracil + NADP+ <=> 5-Amino-6-(5'-phosphoribosylamino)uracil + NADPH + H+ (R03458, EC 1.1.1.193). Catalysed by diaminohydroxyphosphoribosylaminopyrimidine deaminase / 5-amino-6-(5-phosphoribosylamino)uracil reductase: ribD.
(4) 5-Amino-6-(5'-phospho-D-ribitylamino)uracil <=> 5-Amino-6-(1-D-ribitylamino)uracil. Reaction R07280. No gene is listed for this step.
(5) New starting compound: D-Ribulose 5-phosphate <=> L-3,4-Dihydroxybutan-2-one 4-phosphate. D-Ribulose 5-phosphate <=> L-3,4-Dihydroxybutan-2-one 4-phosphate + Formate (R07281, EC 4.1.99.12). Catalysed by 3,4-dihydroxy 2-butanone 4-phosphate synthase: ribB; 3,4-dihydroxy 2-butanone 4-phosphate synthase / GTP cyclohydrolase II: ribB, LO772_05335.
(6) 5-Amino-6-(1-D-ribitylamino)uracil + L-3,4-Dihydroxybutan-2-one 4-phosphate <=> 6,7-Dimethyl-8-(D-ribityl)lumazine. 5-Amino-6-(1-D-ribitylamino)uracil + L-3,4-Dihydroxybutan-2-one 4-phosphate <=> 6,7-Dimethyl-8-(D-ribityl)lumazine + 2 H2O + Orthophosphate (R04457, EC 2.5.1.78). Catalysed by 6,7-dimethyl-8-ribityllumazine synthase: ribH (LO772_05330).
(7) 6,7-Dimethyl-8-(D-ribityl)lumazine <=> Riboflavin. 2 6,7-Dimethyl-8-(D-ribityl)lumazine <=> Riboflavin + 5-Amino-6-(1-D-ribitylamino)uracil (R00066, EC 2.5.1.9). Catalysed by riboflavin synthase: LO772_05340.
(8) Riboflavin <=> FMN. ATP + Riboflavin <=> ADP + FMN (R00549, EC 2.7.1.26). Catalysed by riboflavin kinase / FMN adenylyltransferase: LO772_23795.
(9) FMN <=> FAD. ATP + FMN <=> Diphosphate + FAD (R00161, EC 2.7.7.2). Catalysed by riboflavin kinase / FMN adenylyltransferase: LO772_23795.

Leucine degradation, leucine => acetoacetate + acetyl-CoA (module M00036, partly present)
(1) L-Leucine <=> 4-Methyl-2-oxopentanoate. L-Leucine + 2-Oxoglutarate <=> 4-Methyl-2-oxopentanoate + L-Glutamate (R01090, EC 2.6.1.42). Catalysed by branched-chain amino acid aminotransferase: LO772_11535, LO772_18500, LO772_27960.
(2) 4-Methyl-2-oxopentanoate + Enzyme N6-(lipoyl)lysine => [Dihydrolipoyllysine-residue (2-methylpropanoyl)transferase] S-(3-methylbutanoyl)dihydrolipoyllysine. 4-Methyl-2-oxopentanoate + Thiamin diphosphate <=> 3-Methyl-1-hydroxybutyl-ThPP + CO2 (R07601, EC 1.2.4.4). Catalysed by 2-oxoisovalerate dehydrogenase E1 component subunit alpha: pdhA (LO772_17355); 2-oxoisovalerate dehydrogenase E1 component subunit beta: LO772_17350. Then: 3-Methyl-1-hydroxybutyl-ThPP + Enzyme N6-(lipoyl)lysine <=> [Dihydrolipoyllysine-residue (2-methylpropanoyl)transferase] S-(3-methylbutanoyl)dihydrolipoyllysine + Thiamin diphosphate (R07602, EC 1.2.4.4). Catalysed by 2-oxoisovalerate dehydrogenase E1 component subunit alpha: pdhA; 2-oxoisovalerate dehydrogenase E1 component subunit beta: LO772_17350.
(3) [Dihydrolipoyllysine-residue (2-methylpropanoyl)transferase] S-(3-methylbutanoyl)dihydrolipoyllysine <=> 3-Methylbutanoyl-CoA + Enzyme N6-(dihydrolipoyl)lysine. 3-Methylbutanoyl-CoA + Enzyme N6-(dihydrolipoyl)lysine <=> CoA + [Dihydrolipoyllysine-residue (2-methylpropanoyl)transferase] S-(3-methylbutanoyl)dihydrolipoyllysine (R04097, EC 2.3.1.168). Catalysed by 2-oxoisovalerate dehydrogenase E2 component (dihydrolipoyl transacylase): LO772_17345.
(4) Enzyme N6-(dihydrolipoyl)lysine <=> Enzyme N6-(lipoyl)lysine. Reaction R07618 (lpdA), as in step 6 of module M00009.
(5) From the product of step 3: 3-Methylbutanoyl-CoA <=> 3-Methylcrotonyl-CoA. 3-Methylbutanoyl-CoA + FAD <=> 3-Methylcrotonyl-CoA + FADH2 (R04095, EC 1.3.8.7). Catalysed by acyl-CoA dehydrogenase: LO772_05995, LO772_06045, LO772_06860, LO772_16045, LO772_29155, LO772_31080, LO772_33305, LO772_34675.
(6) 3-Methylcrotonyl-CoA <=> 3-Methylglutaconyl-CoA. ATP + 3-Methylcrotonyl-CoA + HCO3- <=> ADP + Orthophosphate + 3-Methylglutaconyl-CoA (R04138, EC 6.4.1.4). Catalysed by 3-methylcrotonyl-CoA carboxylase alpha subunit: LO772_08565; 3-methylcrotonyl-CoA carboxylase beta subunit: LO772_08570.
(7) 3-Methylglutaconyl-CoA <=> (S)-3-Hydroxy-3-methylglutaryl-CoA. Reaction R02085. No gene is listed for this step.
(8) (S)-3-Hydroxy-3-methylglutaryl-CoA <=> Acetoacetate. (S)-3-Hydroxy-3-methylglutaryl-CoA <=> Acetyl-CoA + Acetoacetate (R01360, EC 4.1.3.4). Catalysed by hydroxymethylglutaryl-CoA lyase: LO772_08560, LO772_09560.

PreQ1 biosynthesis, GTP => 7-Aminomethyl-7-deazaguanine (module M00988, partly present)
(1) GTP <=> Formamidopyrimidine nucleoside triphosphate. Reaction R00428 (folE, LO772_29800), as in step 1 of module M00126.
(2) Formamidopyrimidine nucleoside triphosphate <=> 2,5-Diaminopyrimidine nucleoside triphosphate. Reaction R05046 (folE, LO772_29800), as in step 2 of module M00126.
(3) 2,5-Diaminopyrimidine nucleoside triphosphate <=> 2,5-Diamino-6-(5'-triphosphoryl-3',4'-trihydroxy-2'-oxopentyl)-amino-4-oxopyrimidine. Reaction R05048 (folE, LO772_29800), as in step 3 of module M00126.
(4) 2,5-Diamino-6-(5'-triphosphoryl-3',4'-trihydroxy-2'-oxopentyl)-amino-4-oxopyrimidine <=> 7,8-Dihydroneopterin 3'-triphosphate. Reaction R04639 (folE, LO772_29800), as in step 4 of module M00126.
(5) 7,8-Dihydroneopterin 3'-triphosphate <=> 6-Carboxy-5,6,7,8-tetrahydropterin. 7,8-Dihydroneopterin 3'-triphosphate + H2O <=> 6-Carboxy-5,6,7,8-tetrahydropterin + Acetaldehyde + Triphosphate (R09959, EC 4.1.2.50). Catalysed by 6-pyruvoyltetrahydropterin/6-carboxytetrahydropterin synthase: LO772_27215, LO772_29795.
(6) 6-Carboxy-5,6,7,8-tetrahydropterin <=> 7-Carboxy-7-carbaguanine. 6-Carboxy-5,6,7,8-tetrahydropterin <=> 7-Carboxy-7-carbaguanine + Ammonia (R10002, EC 4.3.99.3). Catalysed by 7-carboxy-7-deazaguanine synthase: LO772_27210.
(7) 7-Carboxy-7-carbaguanine <=> 7-Cyano-7-carbaguanine. 2 ATP + Ammonia + 7-Carboxy-7-carbaguanine <=> 2 AMP + 2 Diphosphate + 7-Cyano-7-carbaguanine (R09978, EC 6.3.4.20). Catalysed by 7-cyano-7-deazaguanine synthase: LO772_27200.
(8) 7-Cyano-7-carbaguanine <=> 7-Aminomethyl-7-carbaguanine. Reaction R07605. No gene is listed for this step.

Shikimate pathway, phosphoenolpyruvate + erythrose-4P => chorismate (module M00022, partly present)
(1) Phosphoenolpyruvate + D-Erythrose 4-phosphate <=> 2-Dehydro-3-deoxy-D-arabino-heptonate 7-phosphate. Phosphoenolpyruvate + D-Erythrose 4-phosphate + H2O <=> 2-Dehydro-3-deoxy-D-arabino-heptonate 7-phosphate + Orthophosphate (R01826, EC 2.5.1.54). Catalysed by 3-deoxy-7-phosphoheptulonate synthase: LO772_07350, LO772_24365.
(2) 2-Dehydro-3-deoxy-D-arabino-heptonate 7-phosphate <=> 3-Dehydroquinate. 2-Dehydro-3-deoxy-D-arabino-heptonate 7-phosphate <=> 3-Dehydroquinate + Orthophosphate (R03083, EC 4.2.3.4). Catalysed by 3-dehydroquinate synthase: aroB (LO772_05505).
(3) 3-Dehydroquinate <=> 3-Dehydroshikimate. 3-Dehydroquinate <=> 3-Dehydroshikimate + H2O (R03084, EC 4.2.1.10). Catalysed by 3-dehydroquinate dehydratase II: aroQ (LO772_05500).
(4) 3-Dehydroshikimate <=> Shikimate. Reaction R02413. No gene is listed for this step.
(5) Shikimate <=> Shikimate 3-phosphate. ATP + Shikimate <=> ADP + Shikimate 3-phosphate (R02412, EC 2.7.1.71). Catalysed by shikimate kinase: LO772_05510.
(6) Shikimate 3-phosphate <=> 5-O-(1-Carboxyvinyl)-3-phosphoshikimate. Phosphoenolpyruvate + Shikimate 3-phosphate <=> Orthophosphate + 5-O-(1-Carboxyvinyl)-3-phosphoshikimate (R03460, EC 2.5.1.19). Catalysed by 3-phosphoshikimate 1-carboxyvinyltransferase: aroA (LO772_12695).
